One subsystem of AAA041L13 (celawson87/reverseEcology), a genome-scale metabolic model of an organism or community that the file does not name: 3 reactions and 4 genes.
The model file names no subsystems; reactions are grouped by the subsystem or pathway that their identifiers have in BiGG, VMH, KEGG or MetaCyc, so a group may be only a fragment of its pathway.

reaction | equation | compartment | EC | gene rule | PMID
Glycerol:NAD+ oxidoreductase | NAD + Glycerol ⇌ NADH + H+ + D-Glyceraldehyde | cytosol | 1.1.1.-, 1.1.1.1, 1.1.1.21 | AAA041L13_CDS_1816 | -
D-Glyceraldehyde:NAD+ oxidoreductase | H2O + NAD + D-Glyceraldehyde → NADH + 2 H+ + Glycerate | cytosol | 1.2.1.3 | AAA041L13_CDS_1629 or AAA041L13_CDS_1628 | -
ATP:glycerol 3-phosphotransferase | ATP + Glycerol ⇌ ADP + Glycerol-3-phosphate | cytosol | 2.7.1.30 | AAA041L13_CDS_1686 | -

Genes: AAA041L13_CDS_1816, AAA041L13_CDS_1686, AAA041L13_CDS_1629, AAA041L13_CDS_1628

Subsystem: Glycerolipid metabolism